Path2Models BMID000000140502: Methane metabolism
Organism: Streptococcus thermophilus (strain ATCC BAA-491 / LMD-9)
22 reactions and 33 genes.
The model assigns no subsystems; reactions are grouped by the KEGG pathway of their KEGG reaction, so a group may be only a fragment of its pathway. Arrows are two-way because the pipeline did not curate directions.

1. D-fructose-1,6-bisphosphate D-glyceraldehyde-3-phosphate-lyase (glycerone-phosphate-forming), EC 4.1.2.13
   D-fructofuranose 1,6-bisphosphate(4-) <=> D-glyceraldehyde 3-phosphate + glycerone phosphate  (intracellular)
   Genes: STER_1876 or MetaCyc_GJ9F_1876_MONOMER

2. ATP:D-fructose-6-phosphate 1-phosphotransferase, EC 2.7.1.11
   H(+) + D-fructofuranose 1,6-bisphosphate(4-) + ADP <=> ATP + beta-D-fructofuranose 6-phosphate(2-)  (intracellular)
   Genes: STER_1164 or MetaCyc_GJ9F_1164_MONOMER

3. D-Fructose-1,6-bisphosphate 1-phosphohydrolase, EC 3.1.3.11
   H2O + D-fructofuranose 1,6-bisphosphate(4-) <=> beta-D-fructofuranose 6-phosphate(2-) + phosphate  (intracellular)
   Genes: STER_1164 or MetaCyc_GJ9F_1004_MONOMER

4. 3-Phosphoserine:2-oxoglutarate aminotransferase, EC 2.6.1.52
   2-oxoglutarate + O-phospho-L-serine <=> 3-phospho-hydroxypyruvate + L-glutamate  (intracellular)
   Genes: STER_1489 or MetaCyc_GJ9F_1489_MONOMER

5. 3-Phospho-D-glycerate:NAD+ 2-oxidoreductase, EC 1.1.1.95
   H(+) + NADH(2-) + 3-phospho-hydroxypyruvate <=> 3-phospho-D-glycerate + NAD(+)  (intracellular)
   Genes: STER_1487 or MetaCyc_GJ9F_1487_MONOMER

6. 2-Phospho-D-glycerate 2,3-phosphomutase, EC 5.4.2.1, 5.4.2.4
   3-phospho-D-glycerate <=> 2-phospho-D-glycerate  (intracellular)
   Genes: STER_0158 or STER_0739 or STER_1172 or MetaCyc_GJ9F_739_MONOMER or MetaCyc_GJ9F_1172_MONOMER

7. 2-phospho-D-glycerate hydro-lyase (phosphoenolpyruvate-forming), EC 4.2.1.11
   H2O + phosphoenolpyruvate <=> 2-phospho-D-glycerate  (intracellular)
   Genes: STER_0684 or MetaCyc_GJ9F_684_MONOMER

8. ATP:(R)-glycerate 2-phosphotransferase, EC 2.7.1.165, 2.7.1.31
   H(+) + 2-phospho-D-glycerate + ADP <=> D-glycerate + ATP  (intracellular)
   Genes: MetaCyc_GJ9F_682_MONOMER

9. Formate:NAD+ oxidoreductase, EC 1.2.1.2
   formate + NAD(+) <=> NADH(2-) + CO(2)  (intracellular)

10. phosphate:oxaloacetate carboxy-lyase (adding phosphate;phosphoenolpyruvate-forming), EC 4.1.1.31
   H(+) + oxaloacetate + phosphate <=> CO(2) + H2O + phosphoenolpyruvate  (intracellular)
   Genes: STER_0760

11. pyruvate:ferredoxin 2-oxidoreductase (CoA-acetylating), EC 1.2.7.-, 1.2.7.1
   H(+) + CO(2) + reduced ferredoxin + acetyl-CoA(4-) <=> CoA + oxidized ferredoxin + pyruvate  (intracellular)
   Genes: STER_1033 or STER_1034 or STER_1035 or STER_1036 or STER_1622

12. ATP:pyruvate,water phosphotransferase, EC 2.7.9.2
   H2O + pyruvate + ATP <=> 2 H(+) + AMP + phosphoenolpyruvate + phosphate  (intracellular)
   Genes: STER_1163

13. (S)-malate:NAD+ oxidoreductase, EC 1.1.1.299, 1.1.1.37, 1.1.1.38
   H(+) + NADH(2-) + oxaloacetate <=> NAD(+) + (S)-malate  (intracellular)
   Genes: MetaCyc_GJ9F_1257_MONOMER

14. (S)-Malate:CoA ligase (ADP-forming), EC 6.2.1.9
   CoA + ATP + (S)-malate <=> (S)-malyl-CoA + ADP + phosphate  (intracellular)

15. (3S)-3-carboxy-3-hydroxypropanoyl-CoA glyoxylate-lyase (acetyl-CoA-forming), EC 4.1.3.24
   acetyl-CoA(4-) + glyoxylate <=> (S)-malyl-CoA  (intracellular)

16. O-phospho-L-serine phosphohydrolase, EC 3.1.3.2, 3.1.3.26, 3.1.3.3, 3.1.3.8
   H2O + O-phospho-L-serine <=> L-serine + phosphate  (intracellular)
   Genes: STER_1478 or MetaCyc_GJ9F_1478_MONOMER

17. 5,10-Methylenetetrahydrofolate:glycine hydroxymethyltransferase, EC 2.1.2.1
   (6R)-5,10-methylenetetrahydrofolate + H2O + glycine <=> L-serine + (6S)-5,6,7,8-tetrahydrofolate  (intracellular)
   Genes: STER_0796 or MetaCyc_GJ9F_796_MONOMER

18. 5,10-methylenetetrahydromethanopterin:glycine hydroxymethyltransferase, EC 2.1.2.-, 2.1.2.1
   H2O + glycine + 5,10-methylenetetrahydromethanopterin(3-) <=> L-serine + 5,6,7,8-tetrahydromethanopterin(3-)  (intracellular)
   Genes: STER_0796

19. L-Serine:glyoxylate aminotransferase, EC 2.6.1.45
   L-serine + glyoxylate <=> glycine + 3-hydroxypyruvate  (intracellular)
   Genes: STER_0796

20. acetyl-CoA:phosphate acetyltransferase, EC 2.3.1.8
   CoA + acetyl phosphate(2-) <=> acetyl-CoA(4-) + phosphate  (intracellular)
   Genes: STER_1420 or MetaCyc_GJ9F_1420_MONOMER

21. ATP:acetate phosphotransferase, EC 2.7.2.1, 2.7.2.15
   acetyl phosphate(2-) + ADP <=> acetate + ATP  (intracellular)
   Genes: STER_1834 or MetaCyc_GJ9F_1834_MONOMER

22. S-(hydroxymethyl)glutathione synthase, EC 4.4.1.22
   formaldehyde + glutathione <=> S-(hydroxymethyl)glutathione(1-)  (intracellular)